Generated from BioCyc Pathway/Genome Database (AgileBioFoundry/synelcyc): PWY-6519, BIOTIN-BIOSYNTHESIS-PWY
Organism: an organism or community that the file does not name
11 reactions and 6 genes.

reaction | equation | compartment | EC | gene rule | PMID
RXN-11475: BioC | S-adenosyl-L-methionine + a malonyl-[acp] => a malonyl-[acp] methyl ester + S-adenosyl-L-homocysteine | CCO-CYTOSOL | 2.1.1.197 | - | -
RXN-11474: 3-oxo-glutaryl-[acp] methyl ester synthase | a malonyl-[acp] methyl ester + a malonyl-[acp] + H+ => a 3-oxoglutaryl-[acp] methyl ester + CO2 + a soluble [acyl-carrier protein] | CCO-CYTOSOL | 2.3.1.41 | - | -
RXN-11476: 3-oxo-glutaryl-[acp] methyl ester reductase | a 3-oxoglutaryl-[acp] methyl ester + NADPH + H+ => a (3R)-3-hydroxyglutaryl-[acp] methyl ester + NADP+ | CCO-CYTOSOL | 1.1.1.100 | SYNPCC7942_0684 | -
RXN-11477 | a (3R)-3-hydroxyglutaryl-[acp] methyl ester => an enoylglutaryl-[acp] methyl ester + H2O | CCO-CYTOSOL | 4.2.1.59 | SYNPCC7942_0930 | -
RXN-11478 | an enoylglutaryl-[acp] methyl ester + NADH + H+ => a glutaryl-[acp] methyl ester + NAD+ | CCO-CYTOSOL | 1.3.1.9 | SYNPCC7942_0126 | -
RXN-11479 | a glutaryl-[acp] methyl ester + a malonyl-[acp] + H+ => a 3-oxopimeloyl-[acp] methyl ester + CO2 + a soluble [acyl-carrier protein] | CCO-CYTOSOL | 2.3.1.41 | SYNPCC7942_0537 | -
RXN-11480: 3-oxo-pimeloyl-[acp] methyl ester reductase | a 3-oxopimeloyl-[acp] methyl ester + NADPH + H+ => a (3R)-3-hydroxypimeloyl-[acp] methyl ester + NADP+ | CCO-CYTOSOL | 1.1.1.100 | SYNPCC7942_0684 | -
RXN-11481 | a (3R)-3-hydroxypimeloyl-[acp] methyl ester => an enoylpimeloyl-[acp] methyl ester + H2O | CCO-CYTOSOL | 4.2.1.59 | SYNPCC7942_0930 | -
RXN-11482 | an enoylpimeloyl-[acp] methyl ester + NADH + H+ => a pimeloyl-[acp] methyl ester + NAD+ | CCO-CYTOSOL | 1.3.1.9 | SYNPCC7942_0126 | -
RXN-11483: BioH | a pimeloyl-[acp] methyl ester + H2O => a pimeloyl-[acp] + methanol + H+ | CCO-CYTOSOL | 3.1.1.85 | SYNPCC7942_0028 | -
RXN-11484 | a pimeloyl-[acp] + L-alanine + H+ => 8-amino-7-oxononanoate + CO2 + a soluble [acyl-carrier protein] | CCO-CYTOSOL | 2.3.1.47 | SYNPCC7942_0027 | -

Genes: SYNPCC7942_0027, SYNPCC7942_0126, SYNPCC7942_0930, SYNPCC7942_0684, SYNPCC7942_0028, SYNPCC7942_0537